De Novo Triacylglycerol Biosynthesis TG(18:3(6Z,9Z,12Z)/14:0/22:4(7Z,10Z,13Z,16Z)) (SMP0156827, PW158496)

Organism: Bos taurus
Category: Metabolite Pathway / Metabolic
Propagated by homology from SMP0024427

Description:
A triglyceride (TG, triacylglycerol, TAG, or triacylglyceride) is an ester derived from glycerol and three fatty acids. Triglycerides are the main constituents of body fat in humans and other animals, as well as vegetable fat. They are also present in the blood to enable the bidirectional transference of adipose fat and blood glucose from the liver, and are a major component of human skin oils. (Wikipedia) De novo biosynthesis of triglycerides is also known as the phosphatidic acid pathway, and it is mainly associated with the liver and adipose tissue. All membrane-localized enzymes are coloured dark green in the image. First, dihydroxyacetone phosphate (or glycerone phosphate) from glycolysis is used by the cytosolic enzyme glycerol-3-phosphate dehydrogenase [NAD(+)] to synthesize sn-glycerol 3-phosphate. Second, the mitochondrial outer membrane enzyme glycerol-3-phosphate acyltransferase esterifies an acyl-group to the sn-1 position of sn-glycerol 3-phosphate to form 1-acyl-sn-glycerol 3-phosphate (lysophosphatidic acid or LPA). The next three steps are localized to the endoplasmic reticulum membrane. The enzyme 1-acyl-sn-glycerol-3-phosphate acyltransferase converts LPA into phosphatidic acid (1,2-diacyl-sn-glycerol 3-phosphate) by esterifying an acyl-group to the sn-2 position of the glycerol backbone. Next, magnesium-dependent phosphatidate phosphatase catalyzes the conversion of phosphatidic acid into diacylglycerol. Last, the enzyme diacylglycerol O-acyltransferase synthesizes triacylglycerol from diacylglycerol and a fatty acyl-CoA.

Reactions among these elements:
1. Dihydroxyacetone phosphate + NADH => Glycerol 3-phosphate + NAD; enzyme: Glycerol-3-phosphate dehydrogenase [NAD(+)], cytoplasmic (GPD1)
2. γ-Linolenoyl-CoA + Glycerol 3-phosphate => Coenzyme A + LysoPA(18:3(6Z,9Z,12Z)/0:0); enzyme: Glycerol-3-phosphate acyltransferase (GNPAT)
3. LysoPA(18:3(6Z,9Z,12Z)/0:0) + Tetradecanoyl-CoA  => Coenzyme A + PA(18:3(6Z,9Z,12Z)/14:0); enzyme: 1-Acyl-sn-glycerol-3-phosphate acyltransferase
4. PA(18:3(6Z,9Z,12Z)/14:0) + Water => DG(18:3(6Z,9Z,12Z)/14:0/0:0) + Phosphate; enzyme: Phosphatidate phosphatase
5. DG(18:3(6Z,9Z,12Z)/14:0/0:0) + Adrenoyl-CoA => TG(18:3(6Z,9Z,12Z)/14:0/22:4(7Z,10Z,13Z,16Z)) + Coenzyme A; enzyme: Diacylglycerol O-acyltransferase

Proteins:
Glycerol-3-phosphate dehydrogenase [NAD(+)], cytoplasmic (GPD1, Q5EA88)

Metabolites:
Adrenoyl-CoA; Coenzyme A; DG(18:3(6Z,9Z,12Z)/14:0/0:0); Dihydroxyacetone phosphate; Glycerol 3-phosphate; Hydrogen Ion; LysoPA(18:3(6Z,9Z,12Z)/0:0); NAD; NADH; PA(18:3(6Z,9Z,12Z)/14:0); Phosphate; Tetradecanoyl-CoA ; TG(18:3(6Z,9Z,12Z)/14:0/22:4(7Z,10Z,13Z,16Z)); Water; γ-Linolenoyl-CoA

References:
PMID 16305752, PMID 16276094, PMID 11860120, PMID 19393038, PMID 11827942, PMID 12077321